Glycolysis and Gluconeogenesis in Shewanella oneidensis
Subsystem of Shewanella_oneidensis_MR-1_SEED_model (yw595/SEED), a genome-scale metabolic model of Shewanella oneidensis. It holds 6 reactions and 7 genes.

reaction | equation | compartment | EC | gene rule | PMID
rxn00459: 2-Phospho-D-glycerate hydro-lyase | 2-Phospho-D-glycerate <=> H2O + Phosphoenolpyruvate | cytosol | 4.2.1.11 | peg.3336 | -
rxn00549: D-Fructose-1,6-bisphosphate 1-phosphohydrolase | H2O + D-fructose-1,6-bisphosphate => Phosphate + H+ + D-fructose-6-phosphate | cytosol | 3.1.3.11 | peg.3871 | -
rxn01106: 2-Phospho-D-glycerate 2,3-phosphomutase | 2-Phospho-D-glycerate <=> 3-Phosphoglycerate | cytosol | 5.4.2.4 | peg.50 | -
rxn01100: ATP:3-phospho-D-glycerate 1-phosphotransferase | ATP + H+ + 3-Phosphoglycerate <=> ADP + 1,3-Bisphospho-D-glycerate | cytosol | 2.7.2.3 | peg.892 | -
rxn00781: D-Glyceraldehyde-3-phosphate:NAD+ oxidoreductase(phosphorylating) | NADH + 1,3-Bisphospho-D-glycerate => NAD + Phosphate + Glyceraldehyde3-phosphate | cytosol | 1.2.1.13 | (peg.2256) or (peg.514) | -
rxn00782: D-Glyceraldehyde-3-phosphate:NADP+ oxidoreductase(phosphorylating) | NADPH + 1,3-Bisphospho-D-glycerate => NADP + Phosphate + Glyceraldehyde3-phosphate | cytosol | 1.2.1.12 | peg.2258 | -

Genes: peg.2256, peg.514, peg.3336, peg.3871, peg.50, peg.2258, peg.892